2378.0 (lanl/friendlyNets): D-Alanine metabolism
Organism: Sporomusa ovata
3 reactions and 4 genes.
The model file names no subsystems; reactions are grouped by the subsystem or pathway that their identifiers have in BiGG, VMH, KEGG or MetaCyc, so a group may be only a fragment of its pathway.

1. alanine racemase, EC 5.1.1.1
   L-Alanine ⇌ D-Alanine  (cytosol)
   Genes: WP_021167067.1 or WP_021168373.1

2. D-Alanine:2-oxoglutarate aminotransferase, EC 2.6.1.21
   D-Alanine + 2-Oxoglutarate ⇌ D-Glutamate + Pyruvate  (cytosol)
   Genes: WP_021170305.1

3. D-AlanineD-Alanine ligase (ADP-forming), EC 6.3.2.4
   ATP + 2 D-Alanine → ADP + Phosphate + H+ + Ala-Ala  (cytosol)
   Genes: WP_021167416.1

Genes: WP_021170305.1, WP_021167067.1, WP_021168373.1, WP_021167416.1